One subsystem of 749551.3 (emmamglass/ProbioticsAndWomensHealth), a genome-scale metabolic model of Centipeda artemidis F0399: 15 reactions and 18 genes.
The model file names no subsystems; reactions are grouped by the subsystem or pathway that their identifiers have in BiGG, VMH, KEGG or MetaCyc, so a group may be only a fragment of its pathway.
Identifiers like daer:H9K75_03490 are KEGG genes, often of other species, which seem to stand in for this genome's matching genes.

1. Molybdenum Cofactor Biosynthesis Protein 1, EC 4.1.99.18
   H2O + GTP -> 8-amino-2,12,12-trihydroxy-4,4a,5a,6,9,10,11,11a,12,12a-decahydro-[1,3,2]dioxaphosphinino[4',5':5,6]pyrano[3,2-g]pteridine 2-oxide + PPi + H+  (cytosol)
   Genes: daer:H9K75_03490 or thg:TCELL_1325 or aman:B6F84_10815 or mbu:Mbur_0301 or selt:BCS37_01630 or hcv:FTV88_2809

2. 7-carboxy-7-carbaguanine:ammonia ligase (ADP-forming), EC 6.3.4.20
   2-amino-4-oxo-4,7-dihydro-3H-pyrrolo[2,3-d]pyrimidine-5-carboxylate + ATP + NH3 -> 7-Cyano-7-deazaguanine + H2O + ADP + Phosphate + H+  (cytosol)
   Genes: selt:BCS37_04400

3. Aminodeoxychorismate Synthase, EC 2.6.1.85
   L-Glutamine + Chorismate <-> ADC + L-Glutamate  (cytosol)
   Genes: roa:Pd630_LPD03332

4. 7,8-dihydrofolate synthetase, EC 6.3.2.12, 6.3.2.17
   Dihydropteroate + ATP + L-Glutamate -> Dihydrofolate + ADP + Phosphate + H+  (cytosol)
   Genes: selo:AXE86_07750

5. Gtp 8,9-Hydrolase, EC 3.5.4.16
   H2O + GTP -> Formamidopyrimidine nucleoside triphosphate + H+  (cytosol)
   Genes: sele:ADJ74_07535 or selt:BCS37_04405 or fva:FV113G1_34140

6. Formamidopyrimidine Nucleoside Triphosphate Amidohydrolase, EC 3.5.4.16
   H2O + Formamidopyrimidine nucleoside triphosphate <-> 2,5-Diaminopyrimidine nucleoside triphosphate + Formate + H+  (cytosol)
   Genes: sele:ADJ74_07535 or selt:BCS37_04405 or fva:FV113G1_34140

7. 2,5-Diaminopyrimidine Nucleoside Triphosphate Mutase, EC 3.5.4.16
   2,5-Diaminopyrimidine nucleoside triphosphate <-> 2,5-Diamino-6-(5'-triphosphoryl-3',4'-trihydroxy-2'-oxopentyl)- amino-4-oxopyrimidine  (cytosol)
   Genes: sele:ADJ74_07535 or selt:BCS37_04405 or fva:FV113G1_34140

8. 2-Amino-4-Hydroxy-6-(Erythro-1,2,3-Trihydroxypropyl) Dihydropteridine Triphosphate Hydrolase, EC 3.5.4.16
   2,5-Diamino-6-(5'-triphosphoryl-3',4'-trihydroxy-2'-oxopentyl)- amino-4-oxopyrimidine -> H2O + 7,8-Dihydroneopterin 3'-triphosphate  (cytosol)
   Genes: sele:ADJ74_07535 or selt:BCS37_04405 or fva:FV113G1_34140

9. 2-Amino-4-Hydroxy-6-(Erythro-1,2,3-Trihydroxypropyl) Dihydropteridine Triphosphate Lyase, EC 4.2.3.12
   7,8-Dihydroneopterin 3'-triphosphate <-> Triphosphate + 6-Pyruvoyltetrahydropterin  (cytosol)
   Genes: selt:BCS37_04310

10. 7,8-Dihydroneopterin 3'-Triphosphate Acetaldehyde-Lyase (6-Carboxy-5,6,7,8-Tetrahydropterin And Triphosphate-Forming), EC 4.1.2.50
   H2O + 7,8-Dihydroneopterin 3'-triphosphate <-> 2-amino-4-oxo-3,4,5,6,7,8-hexahydropteridine-6-carboxylate + H+ + Acetaldehyde + Triphosphate  (cytosol)
   Genes: selt:BCS37_04310

11. 2-Amino-4-Hydroxy-6-(Erythro-1,2,3-Trihydroxypropyl) Dihydropteridine Triphosphate Phosphohydrolase (Alkaline Optimum), EC 3.1.3.1
   3 H2O + 7,8-Dihydroneopterin 3'-triphosphate -> Dihydroneopterin + 3 Phosphate + 2 H+  (cytosol)
   Genes: llm:llmg_1854 or bac:BamMC406_4384

12. Dihydroneopterin Aldolase, EC 4.1.2.25
   Dihydroneopterin <-> Glycolaldehyde + 6-hydroxymethyl dihydropterin  (cytosol)
   Genes: sele:ADJ74_07545

13. 2-amino-4-hydroxy-6-hydroxymethyldihydropteridine diphosphokinase, EC 2.7.6.3
   6-hydroxymethyl dihydropterin + ATP <-> 2-Amino-4-hydroxy-6-hydroxymethyl-7-8-dihydropteridinediphosphate + AMP + 2 H+  (cytosol)
   Genes: selt:BCS37_03845

14. (2-amino-4-hydroxy-7,8-dihydropteridin-6-yl)methyl-diphosphate:4-aminobenzoate 2-amino-4-hydroxydihydropteridine-6-methenyltransferase, EC 2.5.1.15
   ABEE + 2-Amino-4-hydroxy-6-hydroxymethyl-7-8-dihydropteridinediphosphate -> PPi + Dihydropteroate  (cytosol)
   Genes: selt:BCS37_03835

15. 2-Amino-4-hydroxy-6-hydroxymethyl-7,8-dihydropteridine:4-, EC 2.5.1.15
   ABEE + 6-hydroxymethyl dihydropterin <-> H2O + Dihydropteroate  (cytosol)
   Genes: selt:BCS37_03835

Genes: daer:H9K75_03490, thg:TCELL_1325, aman:B6F84_10815, mbu:Mbur_0301, selt:BCS37_01630, hcv:FTV88_2809, selt:BCS37_04310, selt:BCS37_04400, llm:llmg_1854, bac:BamMC406_4384, selt:BCS37_03845, roa:Pd630_LPD03332, sele:ADJ74_07535, selt:BCS37_04405, fva:FV113G1_34140, selo:AXE86_07750, sele:ADJ74_07545, selt:BCS37_03835

Subsystem: Folate biosynthesis